Pyruvate metabolism - Streptomyces sp. CNQ-509
KEGG pathway strc00620
Organism: Streptomyces sp. CNQ-509 (Prokaryotes > Bacteria > Actinomycetota > Streptomyces)
Derived from the reference map by orthology, which does not show that the pathway is active here.
Class: Metabolism > Carbohydrate metabolism

Pyruvate oxidation, pyruvate => acetyl-CoA (module M00307, complete in this genome):
Step 1: Pyruvate + Thiamin diphosphate => 2-(alpha-Hydroxyethyl)thiamine diphosphate. Pyruvate + Thiamin diphosphate <=> 2-(alpha-Hydroxyethyl)thiamine diphosphate + CO2 (R00014, EC 1.2.4.1). Catalysed by pyruvate dehydrogenase E1 component: AA958_06980, AA958_08140.
Step 2: 2-(alpha-Hydroxyethyl)thiamine diphosphate + Enzyme N6-(lipoyl)lysine <=> [Dihydrolipoyllysine-residue acetyltransferase] S-acetyldihydrolipoyllysine + Thiamin diphosphate (R03270, EC 1.2.4.1). Catalysed by pyruvate dehydrogenase E1 component: AA958_06980, AA958_08140.
Step 3: [Dihydrolipoyllysine-residue acetyltransferase] S-acetyldihydrolipoyllysine <=> Acetyl-CoA + Enzyme N6-(dihydrolipoyl)lysine. Acetyl-CoA + Enzyme N6-(dihydrolipoyl)lysine <=> CoA + [Dihydrolipoyllysine-residue acetyltransferase] S-acetyldihydrolipoyllysine (R02569, EC 2.3.1.12). Catalysed by pyruvate dehydrogenase E2 component (dihydrolipoyllysine-residue acetyltransferase): AA958_06955.
Alternative to steps 1-3: Pyruvate => Acetyl-CoA. Pyruvate + CoA + NAD+ <=> Acetyl-CoA + CO2 + NADH + H+ (R00209, EC 1.2.1.104). Catalysed by pyruvate dehydrogenase E1 component: AA958_06980, AA958_08140; dihydrolipoyl dehydrogenase: AA958_06950; pyruvate dehydrogenase E2 component (dihydrolipoyllysine-residue acetyltransferase): AA958_06955. Alternatively: 2 Reduced ferredoxin + Acetyl-CoA + CO2 + 2 H+ <=> 2 Oxidized ferredoxin + Pyruvate + CoA (R01196, EC 1.2.7.11). Catalysed by 2-oxoglutarate/2-oxoacid ferredoxin oxidoreductase subunit alpha: AA958_20710; 2-oxoglutarate/2-oxoacid ferredoxin oxidoreductase subunit beta: AA958_20705.
Step 4: Enzyme N6-(dihydrolipoyl)lysine <=> Enzyme N6-(lipoyl)lysine. Enzyme N6-(dihydrolipoyl)lysine + NAD+ <=> Enzyme N6-(lipoyl)lysine + NADH + H+ (R07618, EC 1.8.1.4). Catalysed by dihydrolipoyl dehydrogenase: AA958_06950.

Phosphate acetyltransferase-acetate kinase pathway, acetyl-CoA => acetate (module M00579, complete in this genome):
Step 1: Acetyl-CoA <=> Acetyl phosphate. Acetyl-CoA + Orthophosphate <=> CoA + Acetyl phosphate (R00230, EC 2.3.1.8). Catalysed by phosphate acetyltransferase: AA958_25105.
Step 2: Acetyl phosphate <=> Acetate. ATP + Acetate <=> ADP + Acetyl phosphate (R00315, EC 2.7.2.1). Catalysed by acetate kinase: AA958_25100.

CAM (Crassulacean acid metabolism), dark (module M00168, complete in this genome):
Step 1: Phosphoenolpyruvate + CO2 => Oxaloacetate. Orthophosphate + Oxaloacetate <=> H2O + Phosphoenolpyruvate + CO2 (R00345, EC 4.1.1.31). Catalysed by phosphoenolpyruvate carboxylase: AA958_12025.
Step 2: Oxaloacetate <=> (S)-Malate. (S)-Malate + NAD+ <=> Oxaloacetate + NADH + H+ (R00342, EC 1.1.1.37). Catalysed by malate dehydrogenase: AA958_21755.

Further reactions:
Pyruvate <=> Phosphoenolpyruvate. ATP + Pyruvate + Orthophosphate <=> AMP + Phosphoenolpyruvate + Diphosphate (R00206, EC 2.7.9.1). Catalysed by pyruvate, orthophosphate dikinase: AA958_09035.
Phosphoenolpyruvate => Pyruvate. ATP + Pyruvate <=> ADP + Phosphoenolpyruvate (R00200, EC 2.7.1.40). Catalysed by pyruvate kinase: AA958_06020, AA958_25095.
Acetyl phosphate => Acetate. Acetyl phosphate + H2O <=> Acetate + Orthophosphate (R00317, EC 3.6.1.7). Catalysed by acylphosphatase: AA958_25860.
Acetate <=> Acetyl adenylate. ATP + Acetate <=> Diphosphate + Acetyl adenylate (R00316, EC 6.2.1.1). Catalysed by acetyl-CoA synthetase: AA958_14395, AA958_28320.
Acetyl adenylate <=> Acetyl-CoA. Acetyl adenylate + CoA <=> AMP + Acetyl-CoA (R00236, EC 6.2.1.1). Catalysed by acetyl-CoA synthetase: AA958_14395, AA958_28320.
Acetyl-CoA => Acetoacetyl-CoA. 2 Acetyl-CoA <=> CoA + Acetoacetyl-CoA (R00238, EC 2.3.1.9). Catalysed by acetyl-CoA C-acetyltransferase: AA958_11595, AA958_12550, AA958_24995, AA958_32060.
Acetyl-CoA => (S)-Malate. (S)-Malate + CoA <=> Acetyl-CoA + H2O + Glyoxylate (R00472, EC 2.3.3.9). Catalysed by malate synthase: AA958_28440.
(S)-Malate <=> Pyruvate. (S)-Malate + NAD+ <=> Pyruvate + CO2 + NADH + H+ (R00214, EC 1.1.1.38). Catalysed by malate dehydrogenase (oxaloacetate-decarboxylating): AA958_10960, AA958_23815.
Pyruvate => Acetate. Pyruvate + Ubiquinone + H2O <=> Acetate + Ubiquinol + CO2 (R03145, EC 1.2.5.1). Catalysed by pyruvate dehydrogenase (quinone): AA958_04450, AA958_32840.
Acetyl-CoA => Malonyl-CoA. ATP + Acetyl-CoA + HCO3- <=> ADP + Orthophosphate + Malonyl-CoA (R00742, EC 6.4.1.2). Catalysed by acetyl-CoA/propionyl-CoA/long-chain acyl-CoA carboxylase, biotin carboxylase, biotin carboxyl carrier protein: AA958_22205.
Acetyl-CoA => alpha-Isopropylmalate. alpha-Isopropylmalate + CoA <=> Acetyl-CoA + 3-Methyl-2-oxobutanoic acid + H2O (R01213, EC 2.3.3.13). Catalysed by 2-isopropylmalate synthase: AA958_09250, AA958_25630.
(R)-Lactate => Pyruvate. (R)-Lactate + Acceptor <=> Pyruvate + Reduced acceptor (R00297, EC 1.1.99.6). Catalysed by D-lactate dehydrogenase: AA958_02315.
(R)-Lactate <=> Pyruvate. (R)-Lactate + NAD+ <=> Pyruvate + NADH + H+ (R00704, EC 1.1.1.28). Catalysed by D-lactate dehydrogenase: AA958_17715.
Phosphoenolpyruvate => Pyruvate. Nucleoside triphosphate + Pyruvate <=> NDP + Phosphoenolpyruvate (R02320, EC 2.7.1.40). Catalysed by pyruvate kinase: AA958_06020, AA958_25095.
Oxaloacetate <=> Phosphoenolpyruvate. GTP + Oxaloacetate <=> GDP + Phosphoenolpyruvate + CO2 (R00431, EC 4.1.1.32). Catalysed by phosphoenolpyruvate carboxykinase (GTP): AA958_22400.
Oxaloacetate <=> Phosphoenolpyruvate. ITP + Oxaloacetate <=> IDP + Phosphoenolpyruvate + CO2 (R00726, EC 4.1.1.32). Catalysed by phosphoenolpyruvate carboxykinase (GTP): AA958_22400.
(S)-Malate <=> Fumarate. (S)-Malate <=> Fumarate + H2O (R01082, EC 4.2.1.2). Catalysed by fumarate hydratase, class I: AA958_22665; fumarate hydratase, class II: aspA (AA958_22655).
(S)-Lactate => Acetate. (S)-Lactate + Oxygen <=> Acetate + CO2 + H2O (R00319, EC 1.13.12.4). Catalysed by lactate 2-monooxygenase: AA958_28090.
(S)-Lactate <=> (R)-Lactate (R01450, EC 5.1.2.1). Catalysed by lactate racemase: AA958_29850.
Ethanol <=> Acetaldehyde. Ethanol + NADP+ <=> Acetaldehyde + NADPH + H+ (R00746, EC 1.1.1.2). Catalysed by alcohol dehydrogenase (NADP+): AA958_15600.
Acetaldehyde <=> Acetate. Acetaldehyde + NAD+ + H2O <=> Acetate + NADH + H+ (R00710, EC 1.2.1.3). Catalysed by aldehyde dehydrogenase (NAD+): AA958_04595, AA958_13815, AA958_22140.
Ethanol <=> Acetaldehyde. Ethanol + NAD+ <=> Acetaldehyde + NADH + H+ (R00754, EC 1.1.1.1). Catalysed by S-(hydroxymethyl)glutathione dehydrogenase / alcohol dehydrogenase: AA958_04590; alcohol dehydrogenase, propanol-preferring: AA958_32010.
(R)-S-Lactoylglutathione => (R)-Lactate. (R)-S-Lactoylglutathione + H2O <=> Glutathione + (R)-Lactate (R01736, EC 3.1.2.6). Catalysed by hydroxyacylglutathione hydrolase: AA958_03250.
(R)-S-Lactoylglutathione <=> Methylglyoxal. (R)-S-Lactoylglutathione <=> Glutathione + Methylglyoxal (R02530, EC 4.4.1.5). Catalysed by lactoylglutathione lyase: AA958_32615.

Compounds on the reference map, across all species:
Pyruvate; Acetyl-CoA; Acetate; Oxaloacetate; Succinate; Formate; Thiamin diphosphate; Phosphoenolpyruvate; Malonyl-CoA; Acetaldehyde; Fumarate; (S)-Malate; (S)-Lactate; Acetyl phosphate; (R)-Lactate; Acetoacetyl-CoA; (S)-Lactaldehyde; Ethanol; Methylglyoxal; (R)-Lactaldehyde; (R)-2-Hydroxybutane-1,2,4-tricarboxylate; (R)-2-Ethylmalate; alpha-Isopropylmalate; Acetylenedicarboxylate; (R)-S-Lactoylglutathione; 2-Hydroxyethylenedicarboxylate; 2-(alpha-Hydroxyethyl)thiamine diphosphate; Acetyl adenylate; 2-Propylmalate; Enzyme N6-(lipoyl)lysine; Enzyme N6-(dihydrolipoyl)lysine; [Dihydrolipoyllysine-residue acetyltransferase] S-acetyldihydrolipoyllysine

Modules complete in this genome:
Phosphate acetyltransferase-acetate kinase pathway, acetyl-CoA => acetate (M00579)
CAM (Crassulacean acid metabolism), dark (M00168)
Pyruvate oxidation, pyruvate => acetyl-CoA (M00307)

Related pathways:
Glycolysis / Gluconeogenesis; Citrate cycle (TCA cycle); Fatty acid biosynthesis; Alanine, aspartate and glutamate metabolism; Glycine, serine and threonine metabolism; Valine, leucine and isoleucine biosynthesis; Lysine biosynthesis; Glyoxylate and dicarboxylate metabolism; Propanoate metabolism; Butanoate metabolism; Nicotinate and nicotinamide metabolism; Biosynthesis of type II polyketide backbone; Biosynthesis of enediyne antibiotics
